EMBL GEMs Streptomyces alni CGMCC 4 3510, a genome-scale metabolic model of Streptomyces alni CGMCC 4 3510: subsystems with one or two reactions
The model file names no subsystems; reactions are grouped by the subsystem or pathway that their identifiers have in BiGG, VMH, KEGG or MetaCyc, so a group may be only a fragment of its pathway.

- ATP + 2 H+ + 2-Dehydro-D-gluconate => ADP + 6-Phospho-2-dehydro-D-gluconate in the cytosol. Dehydrogluconokinase (EC 2.7.1.13), encoded by WP_093715710.1.
- Nicotinamide adenine dinucleotide phosphate - reduced + 6-Phospho-2-dehydro-D-gluconate <=> 6-Phospho-D-gluconate + 2 H+ + Nicotinamide adenine dinucleotide phosphate in the cytosol. Phosphogluconate 2 dehydrogenase (EC 1.1.1.43), encoded by WP_093714750.1.
Subsystem: Glycolysis

- Coenzyme A + 3-Oxoadipyl-CoA => Acetyl-CoA + Succinyl-CoA in the cytosol. 3-oxoadipyl-CoA thiolase (EC 2.3.1.174), encoded by WP_093711610.1.
Subsystem: Benzoate degradation

- 4-Aminobutanal + H2O + Nicotinamide adenine dinucleotide phosphate => 4-Aminobutanoate + 2 H+ + Nicotinamide adenine dinucleotide phosphate - reduced in the cytosol. 4-Aminobutyraldehyde:NAD+ oxidoreductase (EC 1.2.1.3), encoded by WP_093715320.1.
Subsystem: Urea cycle and metabolism of amino groups

- 2 H2O + Alpha-L-Arabinan (3 subunits) => 3 L-Arabinose in the extracellular space. Alpha-N-arabinofuranosidase, encoded by WP_093714930.1.
Subsystem: Pentose and glucuronate interconversions

- N-Acetyl-D-glucosamine 6-phosphate <=> N-Acetyl-D-glucosamine 1-phosphate in the cytosol. Phosphoacetylglucosamine mutase (EC 5.4.2.3), encoded by WP_093713234.1.
Subsystem: Aminosugars metabolism

- DAMP + DATP <=> 2 DADP in the cytosol. Adenylate kinase (d form), encoded by WP_093713226.1.
- ATP + H+ + Sulfate => Adenosine 5'-phosphosulfate + Diphosphate in the cytosol. Sulfate adenylyltransferase (EC 2.7.7.4), encoded by WP_093713423.1 and WP_093713424.1.
Subsystem: Nucleotides

- Adenosine + GTP => AMP + GDP + H+ in the cytosol. Adenosine kinase, encoded by WP_093713713.1.
- Adenosine + DGTP => AMP + DGDP + H+ in the cytosol. Adenosine kinase, encoded by WP_093713713.1.
Subsystem: Purine synthesis

- 5-amino-1-(5-phospho-D-ribosyl)imidazole + 2 H+ => 4-Amino-5-hydroxymethyl-2-methylpyrimidine + Glycolaldehyde + Phosphate in the cytosol. 4 amino 5 hydroxymethyl 2 methylpyrimidine synthetase, encoded by WP_093711996.1.
Subsystem: Thiamine metabolism

- 5-amino-1-(5-phospho-D-ribosyl)imidazole + H2O => 4-Amino-5-hydroxymethyl-2-methylpyrimidine + Glycolaldehyde + 0.5 O2 + Phosphate in the cytosol. 4 amino 5 hydroxymethyl 2 methylpyrimidine synthetase, encoded by WP_093711996.1.
- Dethiobiotin + 2 Sulfur => Biotin + H+ + Hydrogen sulfide in the cytosol. Biotin synthase (EC 2.8.1.6), encoded by WP_093712520.1.
Subsystem: Coenzymes and prosthetic groups

- 5-amino-1-(5-phospho-D-ribosyl)imidazole + CO2 <=> 5-amino-1-(5-phospho-D-ribosyl)imidazole-4-carboxylate + H+ in the cytosol. Phosphoribosylaminoimidazole carboxylase (EC 4.1.1.21), encoded by WP_093714044.1 or (WP_093714021.1 and WP_093714045.1) or (WP_093714044.1 and WP_093714045.1).
Subsystem: IMP Biosynthesis

- L-Alanine + H2O + Nicotinamide adenine dinucleotide => H+ + Nicotinamide adenine dinucleotide - reduced + Ammonium + Pyruvate in the cytosol. L-alanine dehydrogenase (EC 1.4.1.1), encoded by WP_093717695.1.
- N2-Acetyl-L-ornithine + L-Glutamate <=> N-Acetyl-L-glutamate + Ornithine in the cytosol. Ornithine transacetylase (EC 2.3.1.35), encoded by WP_093712955.1 or WP_093713345.1.
Subsystem: Amino Acid Metabolism

- 2-Demethylmenaquinone 8 + S-Adenosyl-L-methionine + H+ => S-Adenosyl-L-homocysteine + Menaquinol 8 in the cytosol. S-adenosylmethione:2-demthylmenaquinone methyltransferase (menaquinone 8), encoded by WP_093713121.1.
Subsystem: Ubiquinone Biosynthesis

- L-Arginine + H2O => Ornithine + Urea in the cytosol. Arginase (EC 3.5.3.1), encoded by WP_093712377.1.
Subsystem: Urea cycle/amino group metabolism

- 2 H2O + Cellulose (n=6 repeating units) => 3 Cellobiose in the cytosol. Celluase, no gene assigned.
Subsystem: Cellulose Metabolism

- H2O + 2 Ferredoxin (oxidized) 2[4Fe-4S] + Carbon monoxide => CO2 + 2 H+ + 2 Ferredoxin (reduced) 2[4Fe-4S] in the cytosol. CODH2r, encoded by WP_093711835.1 and WP_093711836.1 and WP_093711837.1.
Subsystem: Methanogenesis

- ATP + Deoxyguanosine => ADP + DGMP + H+ in the cytosol. Deoxyguanosine kinase (EC 2.7.1.113, 2.7.1.145, 2.7.1.74), no gene assigned.
- ATP + IDP => ADP + ITP in the cytosol. Nucleoside diphosphate kinase  ATPIDP (EC 2.7.4.6), encoded by WP_093715870.1 or WP_093717230.1.
Subsystem: Purine metabolism

- Dihydroneopterin => Glycolaldehyde + 2 Amino 4 hydroxy 6 hydroxymethyl 7 8 dihydropteridine in the cytosol. Dihydroneopterin aldolase, encoded by WP_093715627.1.
Subsystem: Folate biosynthesis

- (S)-Dihydroorotate + Menaquinone 6 <=> Orotate + Menaquinol 6 in the cytosol. DHORD3 (EC 1.3.3.1), encoded by WP_093712875.1.
Subsystem: UTP/CTP de novo Synthesis

- Coenzyme A + 2 H2O + 1,2-Dihydroxy-1,2-dihydrophenylacetyl-CoA => (3S)-3-Hydroxyadipyl-CoA + Acetyl-CoA + H+ + H2 in the cytosol. 1,2-Dihydroxy-1,2-dihydrophenylacetyl-CoA Hydratase/Isomerase/Ketothiolase complex, encoded by WP_093711610.1 and WP_093716382.1 and WP_093717122.1.
Subsystem: Phenylacetyl-CoA pathway

- Formate + Nicotinamide adenine dinucleotide => CO2 + Nicotinamide adenine dinucleotide - reduced in the cytosol. Formate dehydrogenase (EC 1.2.1.2), encoded by WP_093711386.1 and WP_093714465.1.
Subsystem: Methane metabolism

- CO2 + H+ + Ferredoxin (reduced form 4:2) => Formate + Ferredoxin (oxidized form 4:2) in the cytosol. Formate Dehydrogenase(Ferredoxin dependent), encoded by WP_093715030.1.
Subsystem: Wood Ljungadhl Pathway

- 2 Flavodoxin reduced + H+ + Nicotinamide adenine dinucleotide - reduced + 2 Nicotinamide adenine dinucleotide phosphate <=> 2 Flavodoxin semi oxidized + Nicotinamide adenine dinucleotide + 2 Nicotinamide adenine dinucleotide phosphate - reduced in the cytosol. Flavodoxin : nadp reductase, no gene assigned.
Subsystem: Energy Metabolism

- Nicotinamide adenine dinucleotide phosphate + Reduced ferredoxin <=> H+ + Nicotinamide adenine dinucleotide phosphate - reduced + Oxidized ferredoxin in the cytosol. FRDO (EC 1.18.1.2), encoded by WP_093713160.1 and WP_093715300.1.
Subsystem: Respiratory chain

- D-Galactarate [extracellular space] + H+ [extracellular space] <=> D-Galactarate [cytosol] + H+ [cytosol]. D-galactarte transport via proton symport, reversible, encoded by WP_093711896.1.
- D-Glucarate [extracellular space] + H+ [extracellular space] <=> D-Glucarate [cytosol] + H+ [cytosol]. D-glucarate transport via proton symport, reversible, encoded by WP_093711896.1.
Subsystem: Putative Transporters

- Glycine + H+ + Lipoylprotein => CO2 + S Aminomethyldihydrolipoylprotein in the cytosol. Glycine-cleavage complex (EC 1.4.4.2), encoded by WP_093716754.1.
Subsystem: Glycine, serine and threonine metabolism

- 5,6,7,8-Tetrahydrofolate + S Aminomethyldihydrolipoylprotein => 5,10-Methylenetetrahydrofolate + Ammonium + Dihydrolipolprotein in the cytosol. Glycine cleavage complex (EC 2.1.2.10), encoded by WP_093716145.1.
Subsystem: One carbon pool by folate

- 3 H2O + Beta-1,3/1,4-glucan (Barley, n=4, Glc beta1->3,4 Glc) => 4 D-Glucose in the cytosol. Glucan hydrolysis by beta-1,4- and beta-1,3 glucosidase, encoded by WP_093712774.1 or WP_093714658.1 or WP_093716761.1.
- 5 H2O + Beta-1,3/1,4-glucan (Barley, n=6, Glc beta1->3,4 Glc) => 6 D-Glucose in the cytosol. Glucan hydrolysis by beta-1,4- and beta-1,3 glucosidase, encoded by WP_093712774.1 or WP_093714658.1 or WP_093716761.1.
Subsystem: Glucan Metabolism

- Glycolate + O2 => Glyoxylate + Hydrogen peroxide in the cytosol. Glycolate oxidase (EC 1.1.3.15), encoded by WP_093715297.1 or WP_093716665.1 or (WP_093715331.1 and WP_093715332.1 and WP_093715441.1).
- Glyoxylate + H2O + Nicotinamide adenine dinucleotide => 2 H+ + Nicotinamide adenine dinucleotide - reduced + Oxalate in the cytosol. Glyoxylate oxidase, encoded by WP_093715294.1 or WP_093715320.1.
Subsystem: Glyoxylate and dicarboxylate metabolism

- (R)-S-Lactoylglutathione <=> Reduced glutathione + Methylglyoxal in the cytosol. Glyoxalase I; Ni-dependent (EC 4.4.1.5), no gene assigned.
Subsystem: Calvin cycle/Pentose phosphate pathway

- 2 Reduced glutathione + Hydrogen peroxide => Oxidized glutathione + 2 H2O in the cytosol. Glutathione peridoxase (EC 1.11.1.9), encoded by WP_093715161.1.
Subsystem: Glutathione metabolism

- Hydroxymethylglutaryl CoA => Acetoacetate + Acetyl-CoA in the cytosol. Hydroxymethylglutaryl-CoA lyase (EC 4.1.3.4), encoded by WP_093717507.1.
Subsystem: Terpenoid backbone biosynthesis

- Potassium [cytosol] + H+ [extracellular space] => H+ [cytosol] + Potassium [extracellular space]. Potassium transport out via proton antiport, encoded by WP_093716706.1 or WP_093716711.1 or WP_093716712.1 or WP_093716713.1.
- Nitrite [cytosol] => Nitrite [extracellular space]. Nitrite transport, extracellular, encoded by WP_093716631.1.
Subsystem: Channel-type facilitator

- H2O + Laminaribiose => 2 D-Glucose in the cytosol. Laminaribiase, encoded by WP_093712774.1 or WP_093716761.1.
- 14 H2O + Laminarin (n=30 repeat units, beta -1,3 glc) => 15 Laminaribiose in the extracellular space. Laminarinase (extracellular), encoded by WP_093714658.1.
Subsystem: Laminarine Metabolism

- H+ + Nicotinamide adenine dinucleotide phosphate - reduced + 0.5 O2 => H2O + Nicotinamide adenine dinucleotide phosphate in the cytosol. Mehler reaction (EC 1.6.3.2), encoded by WP_093712557.1.
Subsystem: Photosynthesis

- D-Glucose 6-phosphate => 1D-myo-Inositol 1-phosphate in the cytosol. Myo Inositol 1 phosphate synthase (EC 5.5.1.4), encoded by WP_093711977.1.
Subsystem: Inositol phosphate metabolism

- Coenzyme A + Nicotinamide adenine dinucleotide + Propanal <=> H+ + Nicotinamide adenine dinucleotide - reduced + Propanoyl-CoA in the cytosol. Methylmalonate-semialdehyde dehydrogenase (propanol) (EC 1.2.1.87), encoded by WP_093716538.1.
Subsystem: 1 2 Propanediol Catabolism

- Coenzyme A + Malonate semialdehyde + Nicotinamide adenine dinucleotide => Acetyl-CoA + CO2 + Nicotinamide adenine dinucleotide - reduced in the cytosol. Methylmalonate-semialdehyde dehydrogenase (malonic semialdehyde) (EC 1.2.1.27), encoded by WP_093716538.1.
Subsystem: Inositol Metabolism

- Maltoheptaose => Maltooligosyltrehalose in the cytosol. MOTS, encoded by WP_093713433.1.
- H2O + Maltooligosyltrehalose => Maltopentaose + Trehalose in the cytosol. MOTH, encoded by WP_093713437.1.
Subsystem: Sugar Metabolism

- H+ + Nicotinate + 5-Phospho-alpha-D-ribose 1-diphosphate => Nicotinate D-ribonucleotide + Diphosphate in the cytosol. NAPRTase (EC 2.4.2.11), encoded by WP_093716674.1.
Subsystem: Nicotinate and nicotinamide metabolism

- H+ + Ammonia <=> Ammonium in the cytosol. Ammomnium proton dissociation, spontaneous (no gene).
Subsystem: Other

- ATP + H2O => ADP + H+ + Phosphate in the cytosol. Nucleoside-triphosphatase (ATP) (EC 3.6.4.9), encoded by WP_093711214.1 or WP_093714869.1 or WP_093717012.1.
- ATP + H2O => ADP + H+ + Phosphate in the cytosol. ATP maintenance requirement (EC 3.6.1.15, 3.6.1.3, 3.6.1.5), spontaneous (no gene).
Subsystem: Biomass and maintenance functions

- H+ + Pyruvate + Lipoamide => CO2 + S-Acetyldihydrolipoamide in the cytosol. Pyruvate dehydrogenase (lipoamide) (EC 1.2.4.1), encoded by WP_093714726.1 or (WP_093711901.1 and WP_093711914.1).
- Coenzyme A + S-Acetyldihydrolipoamide <=> Acetyl-CoA + Dihydrolipoamide in the cytosol. Pyruvate dehydrogenase (dihydrolipoamide) reversible (EC 2.3.1.12), encoded by WP_093711912.1.
Subsystem: Gluconeogenesis

- H2 + O2 + Phenylacetyl-CoA => 1,2-Dihydroxy-1,2-dihydrophenylacetyl-CoA in the cytosol. Phenylacetyl-CoA oxygenase/reductase, encoded by WP_093711922.1 and WP_093711923.1 and WP_093711924.1 and WP_093712220.1 and WP_093712221.1.
Subsystem: Phenylalanine metabolism

- ATP + Diphosphate => ADP + Inorganic triphosphate in the cytosol. Polyphosphate kinase, encoded by WP_093713438.1 or WP_093716951.1.
- ATP + Phosphate => ADP + Diphosphate in the cytosol. Polyphosphate kinase, encoded by WP_093713438.1.
Subsystem: Respiration

- D-4'-Phosphopantothenate + ATP + L-Cysteine => N-((R)-4-Phosphopantothenoyl)-L-cysteine + AMP + H+ + Diphosphate in the cytosol. 4'-Phosphopantothenate:L-cysteine ligase (EC 6.3.2.5), encoded by WP_093712871.1.
Subsystem: CoA Biosynthesis

- O2 + Pyridoxine => Hydrogen peroxide + Pyridoxal in the cytosol. Pyridoxine oxidase (EC 1.4.3.5), encoded by WP_093715464.1.
Subsystem: Vitamin B6 metabolism

- 2 Hydrogen peroxide + Pyridoxamine => 2 H2O + Ammonium + 0.5 O2 + Pyridoxal in the cytosol. Pyridoxal oxidase (EC 1.4.3.5), encoded by WP_093715464.1.
Subsystem: Pyridoxine Metabolism

- ATP [cytosol] + H2O [cytosol] + Raffinose [extracellular space] => ADP [cytosol] + H+ [cytosol] + Phosphate [cytosol] + Raffinose [cytosol]. Raffinose transport via ABC system (import), no gene assigned.
Subsystem: ATP-driven transport

- H2O + Raffinose => D-Fructose + Melibiose in the cytosol. Raffinose hydrolyzing enzyme (EC 3.2.1.26), encoded by WP_093716830.1.
Subsystem: Raffinose Metabolism

- H2O + Raffinose => D-Fructose + Melibiose in the periplasm. Raffinose hydrolase (EC 3.2.1.26), encoded by WP_093716830.1.
Subsystem: Alternate Carbon source

- H+ [extracellular space] + D-Sorbitol [extracellular space] => H+ [cytosol] + D-Sorbitol [cytosol]. D sorbitol transport in via proton symport, no gene assigned.
Subsystem: Secondary transporters

- Fe2+ + Sirohydrochlorin 2 => 2 H+ + Siroheme in the cytosol. SHCHF2, encoded by WP_093712939.1.
Subsystem: Cofactor Metabolism

- D-Fructose 6-phosphate + UDPglucose => H+ + Sucrose 6-phosphate + UDP in the cytosol. Sucrose phosphate synthase (EC 2.4.1.14), no gene assigned.
Subsystem: Glycogen and sucrose metabolism

- H+ + Nicotinamide adenine dinucleotide phosphate - reduced + Succinyl-CoA <=> Coenzyme A + Nicotinamide adenine dinucleotide phosphate + Succinic semialdehyde in the cytosol. Succinyl-coA reductase (NADPH) (EC 1.2.1.76), encoded by WP_093716532.1.
Subsystem: Oxidoreduction of electron transfer metabolites

- Hydrogen peroxide + Reduced thioredoxin => 2 H2O + Oxidized thioredoxin in the cytosol. Hydrogen peroxide reductase (thioredoxin) (EC 1.11.1.16), encoded by WP_093715161.1 or (WP_093711648.1 and WP_093716688.1) or (WP_093711969.1 and WP_093716688.1).
Subsystem: Cofactor and Prosthetic Group Metabolism

- 2-Oxoglutarate + L-Tryptophan <=> L-Glutamate + Indolepyruvate in the cytosol. Tryptophan transaminase (EC 2.6.1.27), encoded by WP_093712826.1 or WP_093714239.1 or WP_093715049.1 or WP_093716305.1 or WP_093716767.1.
Subsystem: Tryptophan metabolism